Limonene and pinene degradation in Rickettsia prowazekii str. Madrid E
Subsystem of 272947.5 (emmamglass/PATHGENN), a genome-scale metabolic model of Rickettsia prowazekii str. Madrid E. It holds 3 reactions and 2 genes.
The model file names no subsystems; reactions are grouped by the subsystem or pathway that their identifiers have in BiGG, VMH, KEGG or MetaCyc, so a group may be only a fragment of its pathway.
Gene identifiers with a prefix, such as rpr:RP560, appear to be sequence matches in KEGG and can belong to other species.

1. Perillyl-alcohol:NAD+ oxidoreductase, EC 1.1.1.144
   Perillyl alcohol + NAD <-> Perillaldehyde + NADH + H+  (cytosol)
   Genes: ag:AAC25032

2. trans-2-Methyl-5-isopropylhexa-2,5-dienoyl-CoA hydro-lyase, EC 4.2.1.17
   trans-2-Methyl-5-isopropylhexa-2,5-dienoyl-CoA + H2O <-> 3-Hydroxy-2,6-dimethyl-5-methylene-heptanoyl-CoA  (cytosol)
   Genes: rpr:RP560

3. cis-2-Methyl-5-isopropylhexa-2,5-dienoyl-CoA hydro-lyase, EC 4.2.1.17
   cis-2-Methyl-5-isopropylhexa-2,5-dienoyl-CoA + H2O <-> 3-Hydroxy-2,6-dimethyl-5-methylene-heptanoyl-CoA  (cytosol)
   Genes: rpr:RP560

Genes: ag:AAC25032, rpr:RP560